Propanoate metabolism in Parabacteroides goldsteinii (metagenomic species pangenome msp_0028)
Subsystem of Gut microbiome atlas model msp_0028, a genome-scale metabolic model of Parabacteroides goldsteinii (metagenomic species pangenome msp_0028). It holds 11 reactions.
The model file names no subsystems; reactions are grouped by the subsystem or pathway that their identifiers have in BiGG, VMH, KEGG or MetaCyc, so a group may be only a fragment of its pathway.

reaction | equation | compartment | EC | gene rule | PMID
Propinol adenylate:CoA ligase (AMP-forming) | CoA + Propionyladenylate -> AMP + Propionyl-CoA | cytosol | 6.2.1.1, 6.2.1.17 | - | -
acetyl-CoA:phosphate acetyltransferase | Phosphate + H+ + Propionyl-CoA <-> CoA + Propionyl phosphate | cytosol | 2.3.1.8 | - | -
ATP:acetate phosphotransferase | ADP + Propionyl phosphate -> ATP + H+ + Propionate | cytosol | 2.7.2.1, 2.7.2.15 | - | -
Acetyl-CoA:propanoate CoA-transferase | Propionate + Lactoyl-CoA <-> Propionyl-CoA + L-Lactate | cytosol | 2.8.3.1 | - | -
Propanoyl-CoA:(acceptor) 2,3-oxidoreductase | Propionyl-CoA + Electron-transferring flavoprotein <-> Acrylyl-CoA + Reduced electron-transferring flavoprotein | cytosol | 1.3.99.3 | - | -
2-oxobutanoate:ferredoxin 2-oxidoreductase (CoA-propanoylating) | CoA + 2-Oxobutyrate + 2 Oxidizedferredoxin <-> CO2 + 2 H+ + Propionyl-CoA + 2 Reducedferredoxin | cytosol | 1.2.7.1, 1.2.7.2 | - | -
Glycerone-phosphate phospho-lyase | Glycerone-phosphate -> Phosphate + H+ + 2-Oxopropanal | cytosol | 4.2.3.3 | - | -
aldose reductase (methylglyoxal) | NADPH + H+ + 2-Oxopropanal -> NADP + Acetol | cytosol | 1.1.1.- | - | -
Propanoate:CoA ligase (AMP-forming) | PPi + Propionyladenylate -> ATP + H+ + Propionate | cytosol | 6.2.1.1, 6.2.1.17 | - | -
Propane-1,2-diol:NAD+ oxidoreductase | NADH + H+ + L-Lactaldehyde -> NAD + 1,2-Propanediol | cytosol | 1.1.1.77 | - | -
Acetyl-CoA:formate C-acetyltransferase | CoA + 2-Oxobutyrate -> Formate + Propionyl-CoA | cytosol | 2.3.1.54 | - | -